Pathway: Riboflavin metabolism - Pseudomonas sp. NC02
KEGG pathway psnc00740
Organism: Pseudomonas sp. NC02 (Prokaryotes > Bacteria > other Gammaproteobacteria > Pseudomonas)
Genes are placed on KEGG's reference pathway by orthology. The organism may not use every step.
Only part of this genome's gene assignments is listed here.
Class: Metabolism > Metabolism of cofactors and vitamins

Riboflavin biosynthesis, plants and bacteria, GTP => riboflavin/FMN/FAD (module M00125, complete in this genome):
1. GTP => 2,5-Diamino-6-(5-phospho-D-ribosylamino)pyrimidin-4(3H)-one. GTP + 4 H2O <=> Formate + 2,5-Diamino-6-(5-phospho-D-ribosylamino)pyrimidin-4(3H)-one + 2 Orthophosphate (R00425, EC 3.5.4.25). Catalysed by GTP cyclohydrolase II: ribA (C0058_28840); 3,4-dihydroxy 2-butanone 4-phosphate synthase / GTP cyclohydrolase II: C0058_12445, ribB (C0058_28860).
2. 2,5-Diamino-6-(5-phospho-D-ribosylamino)pyrimidin-4(3H)-one => 5-Amino-6-(5'-phosphoribosylamino)uracil. 2,5-Diamino-6-(5-phospho-D-ribosylamino)pyrimidin-4(3H)-one + H2O <=> 5-Amino-6-(5'-phosphoribosylamino)uracil + Ammonia (R03459, EC 3.5.4.26). Catalysed by diaminohydroxyphosphoribosylaminopyrimidine deaminase / 5-amino-6-(5-phosphoribosylamino)uracil reductase: ribD (C0058_28870).
3. 5-Amino-6-(5'-phosphoribosylamino)uracil => 5-Amino-6-(5'-phospho-D-ribitylamino)uracil. 5-Amino-6-(5'-phospho-D-ribitylamino)uracil + NADP+ <=> 5-Amino-6-(5'-phosphoribosylamino)uracil + NADPH + H+ (R03458, EC 1.1.1.193). Catalysed by diaminohydroxyphosphoribosylaminopyrimidine deaminase / 5-amino-6-(5-phosphoribosylamino)uracil reductase: ribD.
4. 5-Amino-6-(5'-phospho-D-ribitylamino)uracil => 5-Amino-6-(1-D-ribitylamino)uracil. 5-Amino-6-(5'-phospho-D-ribitylamino)uracil + H2O <=> 5-Amino-6-(1-D-ribitylamino)uracil + Orthophosphate (R07280, EC 3.1.3.104). Catalysed by FMN hydrolase / 5-amino-6-(5-phospho-D-ribitylamino)uracil phosphatase: C0058_31525.
5. New starting compound: D-Ribulose 5-phosphate => L-3,4-Dihydroxybutan-2-one 4-phosphate. D-Ribulose 5-phosphate <=> L-3,4-Dihydroxybutan-2-one 4-phosphate + Formate (R07281, EC 4.1.99.12). Catalysed by 3,4-dihydroxy 2-butanone 4-phosphate synthase / GTP cyclohydrolase II: C0058_12445, ribB.
6. 5-Amino-6-(1-D-ribitylamino)uracil + L-3,4-Dihydroxybutan-2-one 4-phosphate => 6,7-Dimethyl-8-(D-ribityl)lumazine. 5-Amino-6-(1-D-ribitylamino)uracil + L-3,4-Dihydroxybutan-2-one 4-phosphate <=> 6,7-Dimethyl-8-(D-ribityl)lumazine + 2 H2O + Orthophosphate (R04457, EC 2.5.1.78). Catalysed by 6,7-dimethyl-8-ribityllumazine synthase: C0058_24510, C0058_28855.
7. 6,7-Dimethyl-8-(D-ribityl)lumazine => Riboflavin. 2 6,7-Dimethyl-8-(D-ribityl)lumazine <=> Riboflavin + 5-Amino-6-(1-D-ribitylamino)uracil (R00066, EC 2.5.1.9). Catalysed by riboflavin synthase: C0058_28865.
8. Riboflavin => FMN. ATP + Riboflavin <=> ADP + FMN (R00549, EC 2.7.1.26). Catalysed by riboflavin kinase / FMN adenylyltransferase: C0058_28030.
9. FMN => FAD. ATP + FMN <=> Diphosphate + FAD (R00161, EC 2.7.7.2). Catalysed by riboflavin kinase / FMN adenylyltransferase: C0058_28030.

Further reactions:
  FMN => Riboflavin. FMN + H2O <=> Riboflavin + Orthophosphate (R00548, EC 3.1.3.102). Catalysed by FMN hydrolase / 5-amino-6-(5-phospho-D-ribitylamino)uracil phosphatase: C0058_31525.
  FMN => Reduced FMN. Reduced FMN + NAD+ <=> FMN + NADH + H+ (R05705, EC 1.5.1.36). Catalysed by flavin reductase (NADH): hpaC (C0058_12695); flavin-dependent trigonelline monooxygenase, reductase component: C0058_20705; 4-hydroxyphenylacetate 3-hydroxylase, reductase component: C0058_11440.
  Reduced FMN => Dimethylbenzimidazole. Reduced FMN + Oxygen <=> Dimethylbenzimidazole + D-Erythrose 4-phosphate + H2O (R09083, EC 1.13.11.79). Catalysed by 5,6-dimethylbenzimidazole synthase: bluB (C0058_08050).
  Dimethylallyl phosphate + Reduced FMN => Prenylated FMNH2. Dimethylallyl phosphate + Reduced FMN <=> Prenylated FMNH2 + Orthophosphate (R11225, EC 2.5.1.129). Catalysed by flavin prenyltransferase: C0058_28670.
  FMN => Reduced FMN. Reduced FMN + NADP+ <=> FMN + NADPH + H+ (R05706, EC 1.5.1.38). Catalysed by FMN reductase: msuE (C0058_22345), C0058_31070.
  Riboflavin => Reduced riboflavin. Reduced riboflavin + NAD+ <=> Riboflavin + NADH + H+ (R09750, EC 1.5.1.36). Catalysed by flavin reductase (NADH): hpaC; 4-hydroxyphenylacetate 3-hydroxylase, reductase component: C0058_11440.
  FAD => FADH2. FADH2 + NAD+ <=> FAD + NADH + H+ (R09748, EC 1.5.1.36). Catalysed by flavin reductase (NADH): hpaC; flavin-dependent trigonelline monooxygenase, reductase component: C0058_20705; 4-hydroxyphenylacetate 3-hydroxylase, reductase component: C0058_11440.
  Dimethylallyl diphosphate => Dimethylallyl phosphate. Dimethylallyl diphosphate + H2O <=> Dimethylallyl phosphate + Orthophosphate (R12896, EC 3.6.1.-). Catalysed by ADP-ribose diphosphatase: nudF (C0058_02475).

Modules complete in this genome:
  Riboflavin biosynthesis, plants and bacteria, GTP => riboflavin/FMN/FAD (M00125)
